One subsystem of SRR9222366.asm1 (Gibbons-Lab/2021_microbiome_course_data), a genome-scale metabolic model of an organism or community that the file does not name: 22 reactions and 10 genes.
The model file names no subsystems; reactions are grouped by the subsystem or pathway that their identifiers have in BiGG, VMH, KEGG or MetaCyc, so a group may be only a fragment of its pathway.

reaction | equation | compartment | EC | gene rule | PMID
DATP:uridine 5'-phosphotransferase | DATP + Uridine → DADP + H+ + UMP | cytosol | 2.7.1.48 | k79_115_8 | -
DCMP deaminase | DCMP + H2O + H+ → DUMP + Ammonium | cytosol | 3.5.4.12 | k79_3761_51 | -
Thymidylate synthase (FAD dependent) | DUMP + H+ + 5,10-Methylenetetrahydrofolate + NADPH → DTMP + NADP+ + 5,6,7,8-Tetrahydrofolate | cytosol | 2.1.1.148 | k79_6101_13 | -
DGTP:uridine 5'-phosphotransferase | DGTP + Uridine → DGDP + H+ + UMP | cytosol | 2.7.1.48 | k79_115_8 | -
Dihydropyrimidinase | 5,6-dihydrouracil + H2O → N-Carbamoyl-beta-alanine + H+ | cytosol | 3.5.2.2 | k79_4460_1 | -
Beta-ureidopropionase | N-Carbamoyl-beta-alanine + H2O + 2 H+ → Beta-Alanine + CO2 + Ammonium | cytosol | 3.5.1.6 | k79_8910_1 | -
DTTP:uridine 5'-phosphotransferase | DTTP + Uridine → DTDP + H+ + UMP | cytosol | 2.7.1.48 | k79_115_8 | -
Pyrimidine-nucleoside phosphorylase (cytosine) | Cytosine + Alpha-D-Ribose 1-phosphate ⇌ Cytidine + Phosphate | cytosol | 2.4.2.2 | k79_2913_8 | -
DATP:cytidine 5'-phosphotransferase | Cytidine + DATP → CMP + DADP + H+ | cytosol | 2.7.1.48 | k79_115_8 | -
DCTP:cytidine 5'-phosphotransferase | Cytidine + DCTP → CMP + DCDP + H+ | cytosol | 2.7.1.48 | k79_115_8 | -
DGTP:cytidine 5'-phosphotransferase | Cytidine + DGTP → CMP + DGDP + H+ | cytosol | 2.7.1.48 | k79_115_8 | -
DTTP:cytidine 5'-phosphotransferase | Cytidine + DTTP → CMP + DTDP + H+ | cytosol | 2.7.1.48 | k79_115_8 | -
DUTP:cytidine 5'-phosphotransferase | Cytidine + DUTP ⇌ CMP + DUDP + H+ | cytosol | 2.7.1.48 | k79_115_8 | -
ITP:cytidine 5'-phosphotransferase | Cytidine + ITP → CMP + H+ + IDP | cytosol | 2.7.1.48 | k79_115_8 or k79_2913_4 | -
Pyruvate kinase(5) | H+ + IDP + Phosphoenolpyruvate → ITP + Pyruvate | cytosol | 2.7.1.40 | k79_1736_1 or k79_4552_3 | -
Uridine kinase (ITP:Uridine) | ITP + Uridine → H+ + IDP + UMP | cytosol | 2.7.1.48 | k79_115_8 or k79_2913_4 | -
UTP:cytidine 5'-phosphotransferase | Cytidine + UTP → CMP + H+ + UDP | cytosol | 2.7.1.48 | k79_115_8 | -
RNTR3_2 | CTP + Reduced FMN → DCTP + FMN C17H19N4O9P + H2O | cytosol | - | k79_1075_2 | -
DCTP:uridine 5'-phosphotransferase | DCTP + Uridine → DCDP + H+ + UMP | cytosol | 2.7.1.48 | k79_115_8 | -
RNTR4_2 | Reduced FMN + UTP → DUTP + FMN C17H19N4O9P + H2O | cytosol | - | k79_1075_2 | -
DUTP:uridine 5'-phosphotransferase | DUTP + Uridine → DUDP + H+ + UMP | cytosol | 2.7.1.48 | k79_115_8 | -
UTP:uridine 5'-phosphotransferase | Uridine + UTP → H+ + UDP + UMP | cytosol | 2.7.1.48 | k79_115_8 | -

Subsystem: Pyrimidine metabolism